A KEGG organism pathway
Organism: Paracoccus sp. AK26 (Prokaryotes > Bacteria > Alphaproteobacteria > Paracoccus)
Genes are placed on KEGG's reference pathway by orthology. The organism may not use every step.

## Genes
* nth (FIU66_05335): endonuclease III [K10773; EC 3.2.2.-, 4.2.99.18]
* FIU66_04575: uracil-DNA glycosylase [K03648; EC 3.2.2.27]
* FIU66_12545: A/G-specific adenine glycosylase [K03575; EC 3.2.2.31]
* FIU66_13780: DNA-3-methyladenine glycosylase [K03652; EC 3.2.2.21]
* mutM (FIU66_13545): bifunctional DNA-formamidopyrimidine glycosylase/DNA-(apurinic or apyrimidinic site) lyase [K10563; EC 3.2.2.23, 4.2.99.18]
* FIU66_02215: DNA-3-methyladenine glycosylase 2 family protein [K01247; EC 3.2.2.21]
* FIU66_02510: DNA-3-methyladenine glycosylase I [K01246; EC 3.2.2.20]
* FIU66_11925: uracil-DNA glycosylase [K21929; EC 3.2.2.27]
* FIU66_13630: UdgX family uracil-DNA binding protein [K21929; EC 3.2.2.27]
* FIU66_12585: exodeoxyribonuclease III [K01142; EC 3.1.11.2]
* xth (FIU66_06050): exodeoxyribonuclease III [K01142; EC 3.1.11.2]
* polA (FIU66_12730): DNA polymerase I [K02335; EC 2.7.7.7]
* recJ (FIU66_12425): single-stranded-DNA-specific exonuclease RecJ [K07462; EC 3.1.-.-]
* ligA (FIU66_07595): NAD-dependent DNA ligase LigA [K01972; EC 6.5.1.2]

This pathway is Base excision repair - Paracoccus sp. AK26.
KEGG pathway paak03410
Class: Genetic Information Processing > Replication and repair

Base excision repair (BER) is the predominant DNA damage repair pathway for the processing of small base lesions, derived from oxidation and alkylation damages. BER is normally defined as DNA repair initiated by lesion-specific DNA glycosylases and completed by either of the two sub-pathways: short-patch BER where only one nucleotide is replaced and long-patch BER where 2-13 nucleotides are replaced. Each sub-pathway of BER relies on the formation of protein complexes that assemble at the site of the DNA lesion and facilitate repair in a coordinated fashion. This process of complex formation appears to provide an increase in specificity and efficiency to the BER pathway, thereby facilitating the maintenance of genome integrity by preventing the accumulation of highly toxic repair intermediates.
